The Consensus Genome-Scale Metabolic Model of Yeast (hongzhonglu/digital_cell_course): Lipoic acid metabolism
Organism: Saccharomyces cerevisiae S288C
4 reactions and 2 genes.

reaction | equation | compartment | EC | gene rule | PMID
r_4256: Putative lipoate-protein ligase A (EC 6.3.1.20) (Altered inheritance rate of mitochondria protein 22) | ATP + H+ + (R)-Lipoate -> diphosphate + Lipoyl-AMP | cytoplasm | 6.3.1.20 | AIM22 [YJL046W] | -
r_4258: [lipoyl-carrier protein]-L-lysine:lipoate ligase (AMP-forming) | ATP + (R)-Lipoate + Apoprotein -> AMP + diphosphate + Protein N6-(lipoyl)lysine | cytoplasm | 6.3.1.20 | AIM22 [YJL046W] | -
r_4280: octanoyl-[acp]:protein N6-octanoyltransferase | octanoyl-ACP + Apoprotein <-> ACP1 + Protein N6-(octanoyl)lysine | mitochondrion | 2.3.1.181 | LIP2 [YLR239C] | -
r_4281: lipoyl-[acp]:protein N6-lipoyltransferase | Apoprotein + Lipoyl-[acp] <-> ACP1 + Protein N6-(lipoyl)lysine | mitochondrion | 2.3.1.181 | LIP2 [YLR239C] | -

Genes: AIM22, LIP2